bin_37_operams (gzampieri/coco_paper): genome-scale metabolic model of an organism or community that the file does not name
File bin_37_operams.xml in the GitHub repository gzampieri/coco_paper.
Description: This model was built with CarveMe version 1.4.1

The model has 1002 reactions, 775 metabolites and 608 genes. Metabolites by compartment: cytosol 589, extracellular space 95, periplasm 91.
The model file names no subsystems; reactions are grouped by the subsystem or pathway that their identifiers have in BiGG, VMH, KEGG or MetaCyc, so a group may be only a fragment of its pathway.

Subsystems (reactions, genes):
- Exchange and demand reactions: 98, 0
- Cofactor and Prosthetic Group Biosynthesis: 89, 70
- Transport, Inner Membrane: 71, 21
- Transport: 71, 66
- Nucleotide Salvage Pathway: 53, 26
- Cell Envelope Biosynthesis: 42, 17
- Glycerophospholipid metabolism: 40, 0
- Alternate Carbon Metabolism: 31, 23
- Arginine and proline metabolism: 28, 28
- Transport, extracellular: 28, 13
- Lipid & Cell Wall Metabolism: 28, 15
- Tyrosine, Tryptophan, and Phenylalanine Metabolism: 27, 32
- Purine and Pyrimidine Biosynthesis: 23, 30
- Inorganic Ion Transport and Metabolism: 22, 14
- Membrane Lipid Metabolism: 20, 2
- Transport, Outer Membrane Porin: 20, 0
- Glycolysis / Gluconeogenesis: 17, 23
- Oxidative Phosphorylation: 16, 19
- Valine, leucine, and isoleucine metabolism: 15, 13
- Reactions with no subsystem: 14, 12
- Methanogenesis: 14, 70
- Vitamins & Cofactor Biosynthesis: 12, 7
- Cysteine Metabolism: 11, 15
- Histidine metabolism: 10, 11
- Citric Acid Cycle: 9, 10
- Methionine Metabolism: 9, 12
- Threonine and Lysine Metabolism: 9, 9
- Central Metabolism: 8, 14
- Nucleotide Metabolism: 7, 4
- Transport, Outer Membrane: 7, 0
- Pyruvate metabolism: 6, 6
- Alanine and Aspartate Metabolism: 6, 7
- Folate Metabolism: 6, 3
- Energy Metabolism: 6, 7
- Glutamate metabolism: 6, 11
- 4 hydroxyphenylacetate catabolism: 5, 1
- Sulfur metabolism: 5, 1
- Anaplerotic Reactions: 5, 4
- Amino Acid Metabolism: 5, 5
- Riboflavin metabolism: 4, 3
- Aromatic Compound degradation: 4, 0
- Fatty Acid Metabolism: 4, 1
- Pentose phosphate pathway: 4, 1
- Glycine and Serine Metabolism: 4, 6
- Redox Metabolism: 4, 2
- Lipopolysaccharide Biosynthesis / Recycling: 4, 0
- Pyrimidine metabolism: 3, 2
- Pyrimidine catabolism: 3, 4
- Sterol Biosynthesis: 3, 1
- Fatty acid activation: 3, 2
- Galactose metabolism: 3, 1
- Methylglyoxal Metabolism: 3, 2
- PHAs Metabolism: 2, 0
- Nucleotides: 2, 2
- ATP-driven transport: 2, 2
- Fatty acid synthesis: 2, 1
- Photosynthesis: 2, 3
- NAD Metabolism: 2, 2
- Nitrogen metabolism: 2, 3
- Biomass and maintenance functions: 2, 5
- TCA cycle: 2, 3
- Gluconeogenesis: 2, 0
- Respiration: 2, 2
- Amino acids and related molecules: 2, 1
- Propanoate metabolism: 1, 1
- Alternate Carbon, Butanediol Metabolism: 1, 2
- Pyruvate Met: 1, 1
- Thiamine metabolism: 1, 2
- Glycerolipid metabolism: 1, 1
- ARG transport: 1, 1
- Secondary transporters: 1, 2
- Membrane bioenergetics: 1, 1
- Fatty Acid Degradation: 1, 2
- Fructose and mannose metabolism: 1, 2
- Methane metabolism: 1, 2
- Cholesterol metabolism: 1, 3
- Membrane Metabolism: 1, 0
- Glyoxylate and dicarboxylate metabolism: 1, 1
- Other Amino Acid Metabolism: 1, 0
- Tetrahydramethanopterin Biosynthesis: 1, 1
- Nitrite metabolism: 1, 1
- Butanoate metabolism: 1, 1
- Tyrosine metabolism: 1, 1
- Anaplerotic Pathway: 1, 1
- Glycine, serine and threonine metabolism: 1, 0
- Inositol phosphate metabolism: 1, 1
- Wood Ljungadhl Pathway: 1, 1
- Nicotinate and nicotinamide metabolism: 1, 1
- Purine metabolism: 1, 1
- Nitrate Reduction Pathway: 1, 0
- Glutathione metabolism: 1, 1
- Aromatic Acid Breakdown: 1, 0
- Nucleotides and nucleic acids: 1, 1
- Carbohydrates and related molecules: 1, 0
- Cofactor and Prosthetic Group Metabolism: 1, 2
- Glycine, serine, alanine, and threonine metabolism: 1, 1
- Tryptophan metabolism: 1, 4

Biomass reaction Biomass reaction: 0.00021571 10-Formyltetrahydrofolate + 0.0241827 2-O-(3'-hydroxy)phytanyl-3-O-phytanyl-sn-glycero-l-phosphoethanolamine + 0.0241827 2-O-(3'-hydroxy)phytanyl-3-O-phytanyl-sn-glycerol-1-phospho-3'-sn-glycerol + 0.0241827 2-O-(3'-hydroxyl)phytanyl-3-O-phytanyl-sn-glycero-1-phospho-myo-inositol + 0.0241827 2-O-(3'-hydroxy)phytanyl-3-O-phytanyl-sn-glycero-l-phosphoserine + 0.496896 L-Alanine + 0.00021571 S-Adenosyl-L-methionine + 0.286122 L-Arginine + 0.233175 L-Asparagine + 0.233175 L-Aspartate + 52.3555 ATP + 0.00503485 Calcium + 0.00503485 Chloride + 0.00055717 Coenzyme A + 9.6731e-05 Co2+ + 0.129144 CTP + 0.000685823 Cu2+ + 0.0885862 L-Cysteine + 0.0253106 DATP + 0.0261338 DCTP + 0.0261338 DGTP + 0.0241827 2,3-O-phytanyl-sn-glycero-1-phosphoethanolamine + 0.0241827 2,3-di-O-phytanyl-sn-glycerol-1-phospho-3'-sn-glycerol + 0.0241827 2,3-O-phytanyl-sn-glycero-1-phospho-myo-inositol + 0.0241827 2,3-O-phytanyl-sn-glycero-1-phosphoserine + 0.0253106 DTTP + 0.00021571 Flavin adenine dinucleotide oxidized + 0.00649548 Fe2+ + 0.00755275 Fe3+ + 0.0241827 Glucosaminyl archaetidyl-myo-inositol + 0.254557 L-Glutamine + 0.254557 L-Glutamate + 0.592611 Glycine + 0.208064 GTP + 47.0127 H2O + 0.091641 L-Histidine + 0.281032 L-Isoleucine + 0.188812 Potassium + 0.435803 L-Leucine + 0.331943 L-Lysine + 0.148662 L-Methionine + 0.00839141 Magnesium + 0.00021571 5,10-Methylenetetrahydrofolate + 0.000668411 Mn2+ + 9.6731e-05 Menaquinol 8 + 0.00177114 Nicotinamide adenine dinucleotide + 0.000432387 Nicotinamide adenine dinucleotide phosphate + 0.179209 L-Phenylalanine + 0.213829 L-Proline + 0.00021571 Pyridoxal 5'-phosphate + 0.00021571 Riboflavin + 0.208738 L-Serine + 0.00419619 Sulfate + 0.00021571 5,6,7,8-Tetrahydrofolate + 0.00021571 Thiamine diphosphate + 0.245394 L-Threonine + 0.0549848 L-Tryptophan + 0.133388 L-Tyrosine + 0.139393 UTP + 0.409329 L-Valine + 0.000329853 Zinc => 52.1864 ADP + 52.1864 H+ + 52.1822 Phosphate + 0.748604 Diphosphate